One subsystem of scoGEM_before_transporter_addition (Sco-GEM), a genome-scale metabolic model of Streptomyces coelicolor A3(2): 43 reactions and 35 genes.
The model file names no subsystems; reactions are grouped by the subsystem or pathway that their identifiers have in BiGG, VMH, KEGG or MetaCyc, so a group may be only a fragment of its pathway.

1. carboxybiotin-carboxyl-carrier-protein:acetyl-CoA carboxytransferase, EC 6.4.1.2
   Acetyl-CoA + Carboxybiotin-carboxyl-carrier protein <-> Holo-[carboxylase] + Malonyl-CoA  (cytoplasm)
   Genes: (SCO6271 or SCO4921) and SCO2445 and SCO2777
   KEGG R04386

2. biotin-carboxyl-carrier-protein:carbon-dioxide ligase (ADP-forming), EC 6.3.4.14
   ATP + Holo-[carboxylase] + Bicarbonate -> ADP + Carboxybiotin-carboxyl-carrier protein + H+ + Phosphate  (cytoplasm)
   Genes: SCO2777 or SCO4921 or SCO6271
   KEGG R04385

3. Malonyl-CoA-ACP transacylase (actinorhodin ACP), EC 1.1.1.100
   acyl carrier protein (specific to actinorhodin PKS) + Malonyl-CoA <-> CoA + Malonyl-[acyl-carrier protein] (specific to actinorhodin PKS)  (cytoplasm)
   Genes: SCO5089
   KEGG R01626

4. polyketide chain elongation 1, EC 2.3.1.180
   Acetyl-CoA + H+ + Malonyl-[acyl-carrier protein] (specific to actinorhodin PKS) -> Acetoacetyl-ACP (specific to actinorhodin PKS) + CO2 + CoA  (cytoplasm)
   Genes: SCO5087 and SCO5088
   KEGG R10707

5. Malonyl-CoA-ACP transacylase (calcium-dependent antibiotics ACP), EC 2.3.1.39
   acyl carrier protein (specific to CDA) + Malonyl-CoA <-> CoA + Malonyl-[acyl-carrier protein] (specific to CDA)  (cytoplasm)
   Genes: SCO2387 and SCO3249
   KEGG R01626

6. beta-ketoacyl-ACP synthase (2) (calcium-dependent antibiotics ACP), EC 2.3.1.180
   Acetyl-CoA + H+ + Malonyl-[acyl-carrier protein] (specific to CDA) -> Acetoacetyl-ACP (specific to CDA) + CO2 + CoA  (cytoplasm)
   Genes: (SCO3246 or SCO1271 or SCO2388 or SCO6564 or SCO6826 or SCP1233B) and SCO3249
   KEGG R10707

7. 3-oxoacyl-[acyl-carrier-protein] reductase (n-C4:0), EC 1.1.1.100
   Acetoacetyl-ACP (specific to CDA) + H+ + NADPH <-> (3R)-3-Hydroxybutanoyl-[acyl-carrier protein] + NADP+  (cytoplasm)
   Genes: SCO0330 or SCO1345 or SCO1346 or SCO1815 or SCO1831 or SCO3502 or SCO4501 or SCO4681 or SCO6264 or SCO7266
   KEGG R04533

8. 3-hydroxyacyl-[acyl-carrier-protein] dehydratase (n-C4:0), EC 4.2.1.59
   (3R)-3-Hydroxybutanoyl-[acyl-carrier protein] -> But-2-enoyl-[acyl-carrier protein] + H2O  (cytoplasm)
   KEGG R04428

9. enoyl-[acyl-carrier-protein] reductase (NADH) (n-C4:0), EC 1.3.1.9
   But-2-enoyl-[acyl-carrier protein] + H+ + NADH -> Butyryl-ACP (n-C4:0ACP) + NAD+  (cytoplasm)
   Genes: SCO1814
   KEGG R04429

10. 3-oxoacyl-[acyl-carrier-protein] synthase (n-C6:0), EC 2.3.1.179
   Butyryl-ACP (n-C4:0ACP) + H+ + Malonyl-[acyl-carrier protein] (specific to CDA) -> 3-Oxohexanoyl-[acyl-carrier protein] + acyl carrier protein (specific to CDA) + CO2  (cytoplasm)
   Genes: SCO0548 or SCO1266 or SCO2390 or SCO3248
   KEGG R04952

11. 3-oxoacyl-[acyl-carrier-protein] reductase (n-C6:0), EC 1.1.1.100
   3-Oxohexanoyl-[acyl-carrier protein] + H+ + NADPH <-> (R)-3-Hydroxyhexanoyl-[acyl-carrier protein] + NADP+  (cytoplasm)
   Genes: SCO0330 or SCO1345 or SCO1346 or SCO1815 or SCO1831 or SCO3502 or SCO4501 or SCO4681 or SCO6264 or SCO7266
   KEGG R04953

12. 3-hydroxyacyl-[acyl-carrier-protein] dehydratase (n-C6:0), EC 4.2.1.59
   (R)-3-Hydroxyhexanoyl-[acyl-carrier protein] -> H2O + trans-Hex-2-enoyl-[acyl-carrier protein]  (cytoplasm)
   KEGG R04954

13. enoyl-[acyl-carrier-protein] reductase (NADH) (n-C6:0), EC 1.3.1.9
   H+ + NADH + trans-Hex-2-enoyl-[acyl-carrier protein] -> Hexanoyl-ACP (n-C6:0ACP) + NAD+  (cytoplasm)
   Genes: SCO1814
   KEGG R04955

14. enoyl-[acyl-carrier-protein] reductase (NADPH) (n-C6:0), EC 1.3.1.10
   H+ + NADPH + trans-Hex-2-enoyl-[acyl-carrier protein] -> Hexanoyl-ACP (n-C6:0ACP) + NADP+  (cytoplasm)
   Genes: SCO1814
   KEGG R04956

15. enoyl-[acyl-carrier-protein] reductase (NADPH) (n-C4:0), EC 1.3.1.10
   But-2-enoyl-[acyl-carrier protein] + H+ + NADPH -> Butyryl-ACP (n-C4:0ACP) + NADP+  (cytoplasm)
   Genes: SCO1814
   KEGG R04430

16. Malonyl-CoA-ACP transacylase (undecylprodigiosin ACP (redQ)), EC 2.3.1.39
   acyl carrier protein (specific to RED(redQ)) + Malonyl-CoA <-> CoA + Malonyl-[acyl-carrier protein] (specific to RED(redQ))  (cytoplasm)
   Genes: SCO2387 and SCO5887
   KEGG R01626

17. 3-oxoacyl-[acyl-carrier-protein] synthase (n-C8:0), EC 2.3.1.179
   H+ + Hexanoyl-ACP (n-C6:0ACP) + Malonyl-[acyl-carrier protein] (specific to RED(redQ)) -> 3-Oxooctanoyl-[acyl-carrier protein] + acyl carrier protein (specific to RED(redQ)) + CO2  (cytoplasm)
   Genes: SCO5886
   KEGG R04957

18. 3-oxoacyl-[acyl-carrier-protein] reductase (n-C8:0), EC 1.1.1.100
   3-Oxooctanoyl-[acyl-carrier protein] + H+ + NADPH <-> (R)-3-Hydroxyoctanoyl-[acyl-carrier protein] + NADP+  (cytoplasm)
   Genes: SCO0330 or SCO1345 or SCO1346 or SCO1815 or SCO1831 or SCO3502 or SCO4501 or SCO4681 or SCO6264 or SCO7266
   KEGG R04536

19. 3-hydroxyacyl-[acyl-carrier-protein] dehydratase (n-C8:0), EC 4.2.1.59
   (R)-3-Hydroxyoctanoyl-[acyl-carrier protein] -> H2O + trans-Oct-2-enoyl-[acyl-carrier protein]  (cytoplasm)
   KEGG R04537

20. enoyl-[acyl-carrier-protein] reductase (NADH) (n-C8:0), EC 1.3.1.9
   H+ + NADH + trans-Oct-2-enoyl-[acyl-carrier protein] -> NAD+ + Octanoyl-ACP (n-C8:0ACP)  (cytoplasm)
   Genes: SCO1814
   KEGG R04958

21. 3-oxoacyl-[acyl-carrier-protein] synthase (n-C10:0), EC 2.3.1.179
   H+ + Malonyl-[acyl-carrier protein] (specific to RED(redQ)) + Octanoyl-ACP (n-C8:0ACP) -> 3-Oxodecanoyl-[acyl-carrier protein] + acyl carrier protein (specific to RED(redQ)) + CO2  (cytoplasm)
   Genes: SCO5886
   KEGG R04960

22. 3-oxoacyl-[acyl-carrier-protein] reductase (n-C10:0), EC 1.1.1.100
   3-Oxodecanoyl-[acyl-carrier protein] + H+ + NADPH <-> (R)-3-Hydroxydecanoyl-[acyl-carrier protein] + NADP+  (cytoplasm)
   Genes: SCO0330 or SCO1345 or SCO1346 or SCO1815 or SCO1831 or SCO3502 or SCO4501 or SCO4681 or SCO6264 or SCO7266
   KEGG R04534

23. 3-hydroxyacyl-[acyl-carrier-protein] dehydratase (n-C10:0), EC 4.2.1.59
   (R)-3-Hydroxydecanoyl-[acyl-carrier protein] -> H2O + trans-Dec-2-enoyl-[acyl-carrier protein]  (cytoplasm)
   KEGG R04535

24. enoyl-[acyl-carrier-protein] reductase (NADH) (n-C10:0), EC 1.3.1.9
   H+ + NADH + trans-Dec-2-enoyl-[acyl-carrier protein] -> Decanoyl-ACP (n-C10:0ACP) + NAD+  (cytoplasm)
   Genes: SCO1814
   KEGG R04961

25. 3-oxoacyl-[acyl-carrier-protein] synthase (n-C12:0), EC 2.3.1.179
   Decanoyl-ACP (n-C10:0ACP) + H+ + Malonyl-[acyl-carrier protein] (specific to RED(redQ)) -> 3-Oxododecanoyl-[acyl-carrier protein] + acyl carrier protein (specific to RED(redQ)) + CO2  (cytoplasm)
   Genes: SCO5886
   KEGG R04963

26. 3-oxoacyl-[acyl-carrier-protein] reductase (n-C12:0), EC 1.1.1.100
   3-Oxododecanoyl-[acyl-carrier protein] + H+ + NADPH <-> (R)-3-Hydroxydodecanoyl-[acyl-carrier protein] + NADP+  (cytoplasm)
   Genes: SCO0330 or SCO1345 or SCO1346 or SCO1815 or SCO1831 or SCO3502 or SCO4501 or SCO4681 or SCO6264 or SCO7266
   KEGG R04964

27. 3-hydroxyacyl-[acyl-carrier-protein] dehydratase (n-C12:0), EC 4.2.1.59
   (R)-3-Hydroxydodecanoyl-[acyl-carrier protein] -> H2O + trans-Dodec-2-enoyl-[acyl-carrier protein]  (cytoplasm)
   KEGG R04965

28. enoyl-[acyl-carrier-protein] reductase (NADH) (n-C12:0), EC 1.3.1.9
   H+ + NADH + trans-Dodec-2-enoyl-[acyl-carrier protein] -> Dodecanoyl-ACP (n-C12:0ACP) (redQ) + NAD+  (cytoplasm)
   Genes: SCO1814
   KEGG R04724

29. dodecanoyl-redQ thioesterase
   Dodecanoyl-ACP (n-C12:0ACP) (redQ) + H2O -> acyl carrier protein (specific to RED(redQ)) + Dodecanoate (n-C12:0) + H+  (cytoplasm)
   Genes: SCO5894
   KEGG R04014

30. enoyl-[acyl-carrier-protein] reductase (NADPH) (n-C12:0), EC 1.3.1.10
   H+ + NADPH + trans-Dodec-2-enoyl-[acyl-carrier protein] -> Dodecanoyl-ACP (n-C12:0ACP) (redQ) + NADP+  (cytoplasm)
   Genes: SCO1814
   KEGG R04725

31. enoyl-[acyl-carrier-protein] reductase (NADPH) (n-C10:0), EC 1.3.1.10
   H+ + NADPH + trans-Dec-2-enoyl-[acyl-carrier protein] -> Decanoyl-ACP (n-C10:0ACP) + NADP+  (cytoplasm)
   Genes: SCO1814
   KEGG R04962

32. enoyl-[acyl-carrier-protein] reductase (NADPH) (n-C8:0), EC 1.3.1.10
   H+ + NADPH + trans-Oct-2-enoyl-[acyl-carrier protein] -> NADP+ + Octanoyl-ACP (n-C8:0ACP)  (cytoplasm)
   Genes: SCO1814
   KEGG R04959

33. beta-ketoacyl-ACP synthase (2) (undecylprodigiosin ACP), EC 2.3.1.180
   Acetyl-CoA + H+ + Malonyl-[acyl-carrier protein] (specific to RED(redQ)) -> Acetoacetyl-ACP (specific to RED(redQ)) + CO2 + CoA  (cytoplasm)
   Genes: SCO5888 and SCO5887
   KEGG R10707

34. 3-oxoacyl-[acyl-carrier-protein] reductase (n-C4:0), EC 1.1.1.100
   Acetoacetyl-ACP (specific to RED(redQ)) + H+ + NADPH <-> (3R)-3-Hydroxybutanoyl-[acyl-carrier protein] + NADP+  (cytoplasm)
   Genes: SCO0330 or SCO1345 or SCO1346 or SCO1815 or SCO1831 or SCO3502 or SCO4501 or SCO4681 or SCO6264 or SCO7266
   KEGG R04533

35. 3-hydroxyacyl-[acyl-carrier-protein] dehydratase (n-C4:0), EC 4.2.1.59
   (3R)-3-Hydroxybutanoyl-[acyl-carrier protein] -> But-2-enoyl-[acyl-carrier protein] + H2O  (cytoplasm)
   KEGG R04428

36. enoyl-[acyl-carrier-protein] reductase (NADH) (n-C4:0), EC 1.3.1.9
   But-2-enoyl-[acyl-carrier protein] + H+ + NADH -> Butyryl-ACP (n-C4:0ACP) + NAD+  (cytoplasm)
   Genes: SCO1814
   KEGG R04429

37. 3-oxoacyl-[acyl-carrier-protein] synthase (n-C6:0), EC 2.3.1.179
   Butyryl-ACP (n-C4:0ACP) + H+ + Malonyl-[acyl-carrier protein] (specific to RED(redQ)) -> 3-Oxohexanoyl-[acyl-carrier protein] + acyl carrier protein (specific to RED(redQ)) + CO2  (cytoplasm)
   Genes: SCO5886
   KEGG R04952

38. 3-oxoacyl-[acyl-carrier-protein] reductase (n-C6:0), EC 1.1.1.100
   3-Oxohexanoyl-[acyl-carrier protein] + H+ + NADPH <-> (R)-3-Hydroxyhexanoyl-[acyl-carrier protein] + NADP+  (cytoplasm)
   Genes: SCO0330 or SCO1345 or SCO1346 or SCO1815 or SCO1831 or SCO3502 or SCO4501 or SCO4681 or SCO6264 or SCO7266
   KEGG R04953

39. 3-hydroxyacyl-[acyl-carrier-protein] dehydratase (n-C6:0), EC 4.2.1.59
   (R)-3-Hydroxyhexanoyl-[acyl-carrier protein] -> H2O + trans-Hex-2-enoyl-[acyl-carrier protein]  (cytoplasm)
   KEGG R04954

40. enoyl-[acyl-carrier-protein] reductase (NADH) (n-C6:0), EC 1.3.1.9
   H+ + NADH + trans-Hex-2-enoyl-[acyl-carrier protein] -> Hexanoyl-ACP (n-C6:0ACP) + NAD+  (cytoplasm)
   Genes: SCO1814
   KEGG R04955

41. enoyl-[acyl-carrier-protein] reductase (NADPH) (n-C6:0), EC 1.3.1.10
   H+ + NADPH + trans-Hex-2-enoyl-[acyl-carrier protein] -> Hexanoyl-ACP (n-C6:0ACP) + NADP+  (cytoplasm)
   Genes: SCO1814
   KEGG R04956

42. enoyl-[acyl-carrier-protein] reductase (NADPH) (n-C4:0), EC 1.3.1.10
   But-2-enoyl-[acyl-carrier protein] + H+ + NADPH -> Butyryl-ACP (n-C4:0ACP) + NADP+  (cytoplasm)
   Genes: SCO1814
   KEGG R04430

43. Malonyl-CoA-ACP transacylase (undecylprodigiosin ACP (redN)), EC 2.3.1.39
   acyl carrier protein (specific to RED(redN)) + Malonyl-CoA <-> CoA + Malonyl-[acyl-carrier protein] (specific to RED(redN))  (cytoplasm)
   Genes: SCO2387 and SCO5890
   KEGG R01626

Genes: SCO6271, SCO4921, SCO2445, SCO2777, SCO5089, SCO5087, SCO5088, SCO2387, SCO3249, SCO3246, SCO1271, SCO2388, SCO6564, SCO6826, SCP1233B, SCO0330, SCO1345, SCO1346, SCO1815, SCO1831, SCO3502, SCO4501, SCO4681, SCO6264, SCO7266, SCO1814, SCO0548, SCO1266, SCO2390, SCO3248, SCO5887, SCO5886, SCO5888, SCO5894, SCO5890

Subsystem: Fatty acid biosynthesis